One subsystem of GCA_003697165.2 (dienerlab/2026_strain_course), a genome-scale metabolic model of an organism or community that the file does not name: 5 reactions and 3 genes.

- 6-Phospho-D-gluconate → H2O + 2-Keto-3-deoxy-6-phosphogluconate in the cytosol. 6-Phospho-D-gluconate hydro-lyase(2-dehydro-3-deoxy-6-phospho-D-gluconate-forming) (EC 4.2.1.12), encoded by CP033092_2_2043 or CP033092_2_4528. KEGG R02036; MetaNetX MNXR97898.
- 2-Keto-3-deoxy-6-phosphogluconate ⇌ Pyruvate + Glyceraldehyde3-phosphate in the cytosol. 2-dehydro-3-deoxy-D-gluconate-6-phosphate D-glyceraldehyde-3-phosphate-lyase (EC 4.1.2.55, 4.1.2.14), encoded by CP033092_2_2044. KEGG R05605; MetaNetX MNXR97897.
- 2-Dehydro-3-deoxy-D-galactonate 6-phosphate ⇌ Pyruvate + Glyceraldehyde3-phosphate in the cytosol. 2-dehydro-3-deoxy-D-galactonate-6-phosphate D-glyceraldehyde-3-phosphate-lyase (pyruvate-forming) (EC 4.1.2.55, 4.1.2.14), encoded by CP033092_2_2044. KEGG R01064; MetaNetX MNXR97220.
- (2R)-2-hydroxy-4-oxopentanedioate ⇌ Pyruvate + Glyoxalate in the cytosol. D-4-Hydroxy-2-oxoglutarate glyoxylate-lyase (EC 4.1.2.55, 4.1.2.14), encoded by CP033092_2_2044.
- 6-Phospho-D-gluconate → H2O + 2-Dehydro-3-deoxy-D-galactonate 6-phosphate in the cytosol. 6-Phospho-D-gluconate hydro-lyase(2-dehydro-3-deoxy-6-phospho-D-gluconate-forming) (EC 4.2.1.12), encoded by CP033092_2_2043 or CP033092_2_4528.

Subsystem: Entner-Doudoroff shunt